TRANSPORT, MITOCHONDRIAL in an organism or community that the file does not name (part 2 of 2)
Subsystem of Reduced_model_CF_WT_P6_Bio142 (LewisLabUCSD/iCHO3K), a genome-scale metabolic model of an organism or community that the file does not name. It holds 283 reactions and 64 genes.

- citrate [cytosol] + (s)-malate(2-) [mitochondrion] <-> citrate [mitochondrion] + (s)-malate(2-) [cytosol]. citrate transport, mitochondrial, encoded by Slc25a1.
- citrate [cytosol] + phosphoenolpyruvate [mitochondrion] <-> citrate [mitochondrion] + phosphoenolpyruvate [cytosol]. citrate transport, mitochondrial, encoded by Slc25a1.
- succinate [mitochondrion] + citrate [cytosol] <-> succinate [cytosol] + citrate [mitochondrion]. Citrate/succinate carrier, mitochondrial, encoded by Slc25a1.
- citrate [cytosol] + isocitrate [mitochondrion] <-> citrate [mitochondrion] + isocitrate [cytosol]. Isocitrate/citrate carrier, mitochondrial, encoded by Slc25a1.
- citrate [mitochondrion] + oxalate [cytosol] <-> citrate [cytosol] + oxalate [mitochondrion]. Mitochondrial Carrier (MC) TCDB:2.A.29.7.2, encoded by Slc25a1.
- H+ [cytosol] + citrate [cytosol] + (s)-malate(2-) [mitochondrion] -> H+ [mitochondrion] + citrate [mitochondrion] + (s)-malate(2-) [cytosol]. HMR 4964, encoded by Slc25a1.
- sulfite [mitochondrion] + (s)-malate(2-) [cytosol] <-> sulfite [cytosol] + (s)-malate(2-) [mitochondrion]. Malate:sulfite antiport, mitochondrial, encoded by Slc25a10.
- phosphate [mitochondrion] + (s)-malate(2-) [cytosol] <-> phosphate [cytosol] + (s)-malate(2-) [mitochondrion]. malate transport, mitochondrial, encoded by Slc25a10.
- thiosulfate [mitochondrion] + (s)-malate(2-) [cytosol] <-> (s)-malate(2-) [mitochondrion] + thiosulfate [cytosol]. Malate:thiosulfate antiport, mitochondrial, encoded by Slc25a10.
- isocitrate [mitochondrion] + (s)-malate(2-) [cytosol] <-> isocitrate [cytosol] + (s)-malate(2-) [mitochondrion]. Isocitrate/malate carrier, mitochondrial, encoded by Slc25a1.
- succinate [cytosol] + isocitrate [mitochondrion] <-> succinate [mitochondrion] + isocitrate [cytosol]. Mitochondrial Carrier (MC) TCDB:2.A.29.7.2, encoded by Slc25a1.
- isocitrate [mitochondrion] + oxalate [cytosol] <-> isocitrate [cytosol] + oxalate [mitochondrion]. Mitochondrial Carrier (MC) TCDB:2.A.29.7.2, encoded by Slc25a1.
- H+ [cytosol] + 2-oxoglutarate [mitochondrion] + isocitrate [cytosol] -> H+ [mitochondrion] + 2-oxoglutarate [cytosol] + isocitrate [mitochondrion]. Mitochondrial Carrier (MC) TCDB:2.A.29.7.2, encoded by Slc25a1.
- 2-oxoglutarate [cytosol] + phosphate [mitochondrion] <-> 2-oxoglutarate [mitochondrion] + phosphate [cytosol]. Mitochondrial Carrier (MC) TCDB:2.A.29.2.7, encoded by Slc25a10.
- H+ [cytosol] + 2-oxoglutarate [mitochondrion] + citrate [cytosol] -> H+ [mitochondrion] + 2-oxoglutarate [cytosol] + citrate [mitochondrion]. Mitochondrial Carrier (MC) TCDB:2.A.29.7.2, encoded by Slc25a1.
- 2-oxoglutarate [mitochondrion] + reduced glutathione [cytosol] <-> 2-oxoglutarate [cytosol] + reduced glutathione [mitochondrion]. Mitochondrial Carrier (MC) TCDB:2.A.29.2.1, encoded by Slc25a11.
- reduced glutathione [cytosol] + phosphate [mitochondrion] <-> phosphate [cytosol] + reduced glutathione [mitochondrion]. Mitochondrial Carrier (MC) TCDB:2.A.29.2.7, encoded by Slc25a10.
- isocitrate [mitochondrion] + phosphoenolpyruvate [cytosol] <-> isocitrate [cytosol] + phosphoenolpyruvate [mitochondrion]. Mitochondrial Carrier (MC) TCDB:2.A.29.7.2, encoded by Slc25a1.
- H+ [cytosol] + succinate [mitochondrion] + isocitrate [cytosol] -> H+ [mitochondrion] + succinate [cytosol] + isocitrate [mitochondrion]. Mitochondrial Carrier (MC) TCDB:2.A.29.7.2, encoded by Slc25a1.
- succinate [cytosol] + sulfite [mitochondrion] <-> succinate [mitochondrion] + sulfite [cytosol]. Mitochondrial Carrier (MC) TCDB:2.A.29.2.2, encoded by Slc25a10.
- sulfite [mitochondrion] + malonate; propanedioate [cytosol] <-> sulfite [cytosol] + malonate; propanedioate [mitochondrion]. Sulfite/malonoate carrier, mitochondrial, encoded by Slc25a10.
- phosphate [mitochondrion] + malonate; propanedioate [cytosol] <-> phosphate [cytosol] + malonate; propanedioate [mitochondrion]. Pi/malonoate carrier, mitochondrial, encoded by Slc25a10.
- sulfate [mitochondrion] + malonate; propanedioate [cytosol] <-> sulfate [cytosol] + malonate; propanedioate [mitochondrion]. Sulfate/malonoate carrier, mitochondrial, encoded by Slc25a10.
- H+ [cytosol] + succinate [mitochondrion] + citrate [cytosol] -> H+ [mitochondrion] + succinate [cytosol] + citrate [mitochondrion]. Mitochondrial Carrier (MC) TCDB:2.A.29.7.2, encoded by Slc25a1.
- H+ [cytosol] + isocitrate [cytosol] + (s)-malate(2-) [mitochondrion] -> H+ [mitochondrion] + isocitrate [mitochondrion] + (s)-malate(2-) [cytosol]. Mitochondrial Carrier (MC) TCDB:2.A.29.7.2, encoded by Slc25a1.
- H+ [cytosol] + isocitrate [cytosol] + oxalate [mitochondrion] -> H+ [mitochondrion] + isocitrate [mitochondrion] + oxalate [cytosol]. Mitochondrial Carrier (MC) TCDB:2.A.29.7.2, encoded by Slc25a1.
- phosphate [mitochondrion] + oxalate [cytosol] <-> phosphate [cytosol] + oxalate [mitochondrion]. Mitochondrial Carrier (MC) TCDB:2.A.29.2.7, encoded by Slc25a10.
- H+ [cytosol] + citrate [cytosol] + oxalate [mitochondrion] -> H+ [mitochondrion] + citrate [mitochondrion] + oxalate [cytosol]. Mitochondrial Carrier (MC) TCDB:2.A.29.7.2, encoded by Slc25a1.
- H+ [cytosol] + oxalate [mitochondrion] + cis-aconitate(3-); (1z)-prop-1-ene-1,2,3-tricarboxylat [cytosol] -> H+ [mitochondrion] + oxalate [cytosol] + cis-aconitate(3-); (1z)-prop-1-ene-1,2,3-tricarboxylat [mitochondrion]. Mitochondrial Carrier (MC) TCDB:2.A.29.7.2, encoded by Slc25a1.
- H+ [cytosol] + (s)-malate(2-) [mitochondrion] + cis-aconitate(3-); (1z)-prop-1-ene-1,2,3-tricarboxylat [cytosol] -> H+ [mitochondrion] + (s)-malate(2-) [cytosol] + cis-aconitate(3-); (1z)-prop-1-ene-1,2,3-tricarboxylat [mitochondrion]. Mitochondrial Carrier (MC) TCDB:2.A.29.7.2, encoded by Slc25a1.
- l-glutamine [cytosol] -> l-glutamine [mitochondrion]. L-glutamine transport via electroneutral transporter, no gene assigned.
- H+ [cytosol] + l-glutamate(1-) [cytosol] <-> H+ [mitochondrion] + l-glutamate(1-) [mitochondrion]. L-glutamate reversible transport via proton symport, mitochondrial, encoded by Slc25a18 or Slc25a22.
- H+ [cytosol] + l-aspartate(1-) [mitochondrion] + l-glutamate(1-) [cytosol] <-> l-aspartate(1-) [cytosol] + H+ [mitochondrion] + l-glutamate(1-) [mitochondrion]. aspartate-glutamate mitochondrial shuttle, encoded by Slc25a12 or Slc25a13.
- l-aspartate(1-) [cytosol] + 3-sulfino-l-alanine [mitochondrion] <-> l-aspartate(1-) [mitochondrion] + 3-sulfino-l-alanine [cytosol]. cysteinesulfinate-aspartate mitochondrial shuttle, encoded by Slc25a13 or Slc25a12.
- glyoxylate [cytosol] <-> glyoxylate [mitochondrion]. glyoxylate transport, mitochondrial, no gene assigned.
- glycerol [cytosol] <-> glycerol [mitochondrion]. glycerol transport, no gene assigned.
- guanosine [cytosol] <-> guanosine [mitochondrion]. guanosine facilated transport in mitochondria, encoded by LOC100754792.
- gtp c10h12n5o14p3 [cytosol] <-> gtp c10h12n5o14p3 [mitochondrion]. GTP diffusion in mitochondrion, encoded by Slc25a36.
- hydrosulfide [cytosol] -> hydrosulfide [mitochondrion]. Hydrogen sulfide diffusion between the cytosol and mitochondria, no gene assigned.
- (25r)-3alpha,7alpha,12alpha-trihydroxy-5beta-cholestan-26-oyl coenzyme a [cytosol] <-> (25r)-3alpha,7alpha,12alpha-trihydroxy-5beta-cholestan-26-oyl coenzyme a [mitochondrion]. 7Alpha-Hydroxycholest-4-En-3-One 12Alpha-Hydroxylase, encoded by LOC100770995.
- cholate c [mitochondrion] -> cholate c [cytosol]. Cholate Coenzyme A Ligase, encoded by Slc27a5 or Slc27a2.
- 3alpha,7alpha-dihydroxy-5beta-cholestanate [cytosol] <-> 3alpha,7alpha-dihydroxy-5beta-cholestanate [mitochondrion]. Propanoyl Coenzyme A C-Acyltransferase, encoded by LOC100754813 or Hadhb or Myo5b or Acaa2.
- H+ [cytosol] + l-glutamate(1-) [cytosol] + 3-sulfino-l-alanine [mitochondrion] -> H+ [mitochondrion] + l-glutamate(1-) [mitochondrion] + 3-sulfino-l-alanine [cytosol]. HMR 3864, encoded by Slc25a13 or Slc25a12.
- iron (fe2+) [cytosol] -> iron (fe2+) [mitochondrion]. HMR_5420, encoded by Slc25a37 or Slc25a28.
- H+ [cytosol] + succinyl coenzyme a [cytosol] <-> H+ [mitochondrion] + succinyl-coa [mitochondrion]. HMR 7757, encoded by Dbi.
- H+ [cytosol] + choloyl-coa(4-) [cytosol] <-> H+ [mitochondrion] + choloyl-coa(4-) [mitochondrion]. HMR 7758, encoded by Dbi.
- H+ [cytosol] + trans-delta-2-heptadecanoic acid [mitochondrion] -> H+ [mitochondrion] + trans-delta-2-heptadecanoic acid [cytosol]. Transport of Trans-Delta-2-Heptadecanoic Acid, Mitochondrial, encoded by Ucp1.
- H+ [mitochondrial intermembrane space] -> H+ [mitochondrion]. Uncoupling protein, encoded by Slc25a14 or Ucp3 or Ucp3 or LOC100758980 or Slc25a14 or Ucp1 or Slc25a27.
- itp c10h11n4o14p3 [cytosol] <-> itp(3-) [mitochondrion]. ITP diffusion in mitochondrion, encoded by Slc25a36.
- H+ [cytosol] + (s)-lactate [cytosol] <-> H+ [mitochondrion] + (s)-lactate [mitochondrion]. L-lactate transport, mitochondrial, encoded by Slc16a1.
- H+ [mitochondrion] + l-lysinium(1+) [cytosol] <-> H+ [cytosol] + l-lysinium(1+) [mitochondrion]. Lysine mitochondrial transport via ornithine carrier, encoded by Slc25a15.
- H+ [mitochondrion] + sodium [cytosol] <-> H+ [cytosol] + sodium (1+) [mitochondrion]. sodium proton antiporter (H:NA is 1:1), encoded by Slc9b2.
- sodium [cytosol] + 2-hydroxyglutarate [cytosol] <-> sodium (1+) [mitochondrion] + 2-hydroxyglutarate [mitochondrion]. Transport of 2-hydroxyglutarate, Mitochondrial, no gene assigned.
- atp c10h12n5o13p3 [cytosol] + h2o [cytosol] + phosphatidylcholine [mitochondrion] -> H+ [cytosol] + phosphate [cytosol] + adp c10h12n5o10p2 [cytosol] + phosphatidylcholine [cytosol]. phosphatidylcholine flippase, encoded by (Atp8a1 or Atp8a2 or Atp8b1 or Atp8b2 or Atp8b3 or Atp8b4 or Atp9b or Atp10a or Atp10b or Atp11a or Atp11b or Atp11c) and (Tmem30a or Tmem30b).
- atp c10h12n5o13p3 [cytosol] + h2o [cytosol] + protoheme c34h30fen4o4 [mitochondrion] -> H+ [cytosol] + phosphate [cytosol] + adp c10h12n5o10p2 [cytosol] + protoheme c34h30fen4o4 [cytosol]. Heme transport to cytosol via ABC system, encoded by Abcb7.
- H+ [mitochondrion] + phenylpyruvate [mitochondrion] <-> H+ [cytosol] + phenylpyruvate [cytosol]. Transport of Phenylpyruvate via Proton Symport, Mitochondrial, encoded by Mpc1 or Mpc2.
- H+ [cytosol] + phosphate [cytosol] <-> H+ [mitochondrion] + phosphate [mitochondrion]. phosphate transporter, mitochondrial, encoded by Slc25a3.
- 9-octadecenoyl-coa; cis-9-octadecenoyl-coa [cytosol] <-> 9-octadecenoyl-coa; cis-9-octadecenoyl-coa [mitochondrion]. Postulated transport reaction, no gene assigned.
- atp c10h12n5o13p3 [cytosol] + h2o [cytosol] + phosphatidylserine [cytosol] -> H+ [cytosol] + phosphate [cytosol] + adp c10h12n5o10p2 [cytosol] + phosphatidylserine [mitochondrion]. phosphatidylserine flippase, encoded by Atp8a2 or Atp10a or Atp8a1.
- H+ [cytosol] + pyruvate [cytosol] <-> pyruvate [mitochondrion] + H+ [mitochondrion]. pyruvate mitochondrial transport via proton symport, encoded by Slc16a1.
- pyruvate [cytosol] <-> pyruvate [mitochondrion]. pyruvate transport, mitochondrial, encoded by Mpc1 and Mpc2.
- octadecenoate (n-c18:1); cis-9-octadecenoate [mitochondrion] <-> octadecenoate (n-c18:1) [extracellular space]. SameRxns016, no gene assigned.
- behenate, docosanoate [mitochondrion] <-> behenate, docosanoate [extracellular space]. SameRxns017, no gene assigned.
- hexacosanoyl-coa (n-c26:0coa) [mitochondrion] <-> hexacosanoyl coa n c260coa c47h82n7o17p3s [cytosol]. SameRxns023, no gene assigned.
- lignocerate; tetracosanoic acid [mitochondrion] <-> lignoceric acid [cytosol]. SameRxns024, no gene assigned.
- nervonyl coa; (z)-tetracos-15-enoyl coa [mitochondrion] <-> nervonyl coenzyme a [cytosol]. SameRxns026, no gene assigned.
- tetracosapentaenoyl coenzyme a, n-3 [mitochondrion] <-> tetracosapentaenoyl coenzyme a, n-3 [cytosol]. SameRxns029, no gene assigned.
- octadecanoate (n-c18:0) [mitochondrion] <-> octadecanoate (n-c18:0) [extracellular space]. SameRxns032, no gene assigned.
- arachidate [mitochondrion] <-> arachidic acid [extracellular space]. SameRxns033, no gene assigned.
- nmn c11h14n2o8p [mitochondrion] <-> nmn c11h14n2o8p [cytosol]. SameRxns088, no gene assigned.
- nicotinate d-ribonucleotide [mitochondrion] <-> nicotinate d-ribonucleotide [cytosol]. SameRxns090, no gene assigned.
- deamino-nad+ [mitochondrion] <-> deamino-nad+ [cytosol]. SameRxns091, no gene assigned.
- didp; 2'-deoxyinosine-5'-diphosphate(3-) [mitochondrion] <-> didp; 2'-deoxyinosine-5'-diphosphate(3-) [cytosol]. SameRxns100, no gene assigned.
- ditp(4-) [mitochondrion] <-> ditp(4-) [cytosol]. SameRxns101, no gene assigned.
- idp(3-) [mitochondrion] <-> idp c10h11n4o11p2 [cytosol]. SameRxns102, no gene assigned.
- 5,6,7,8-tetrahydrofolate [cytosol] <-> 5,6,7,8-tetrahydrofolate [mitochondrion]. 5,6,7,8-Tetrahydrofolate transport, diffusion, mitochondrial, no gene assigned.
- thymidine c10h14n2o5 [cytosol] <-> thymidine c10h14n2o5 [mitochondrion]. thymd transport, encoded by LOC100754792.
- uridine [cytosol] <-> uridine [mitochondrion]. Uridine facilitated transport in mitochondria, encoded by LOC100754792.
- Uridine 5'-triphosphate [cytosol] <-> Uridine 5'-triphosphate [mitochondrion]. UTP diffusion in mitochondrion, encoded by Slc25a36.
- ubiquinone-10 [cytosol] <-> ubiquinone-10 [mitochondrion]. transport of ubiquinone into mitochondria, no gene assigned.
- 3-phospho-d-glycerate [mitochondrion] -> 3-phospho-d-glycerate [cytosol]. Postulated transport reaction, no gene assigned.
- folate [cytosol] -> folate [mitochondrion]. Folate facilitated diffusion, mitochondrial, encoded by Slc25a32.
- pantetheine [mitochondrion] <-> pantetheine [cytosol]. Facilitated diffusion, no gene assigned.
- l-tyrosine [cytosol] -> l-tyrosine [mitochondrion]. Tyrosine Vesicular transport, no gene assigned.
- l-serine [cytosol] <-> l-serine [mitochondrion]. Transport reaction, no gene assigned.
- l-cysteine [cytosol] -> l-cysteine [mitochondrion]. Transport reaction, no gene assigned.
- H+ [cytosol] + l-phenylalanine [mitochondrion] -> H+ [mitochondrion] + l-phenylalanine [cytosol]. Transport reaction, no gene assigned.
- trans-vaccenate [peroxisome] <-> trans-vaccenate [mitochondrion]. Transport of trans-vaccenate, mitochondrial, no gene assigned.
- cervonic acid, c22:6 n-3 [peroxisome] <-> cervonic acid, c22:6 n-3 [mitochondrion]. Transport of cervonic acid, mitochondrial, no gene assigned.
- c8:1fatty acyl-carnitine, derived from c18:4 [peroxisome] <-> c8:1fatty acyl-carnitine, derived from c18:4 [mitochondrion]. Transport of c8:1fatty acyl-carnitine, mitochondrial, no gene assigned.
- (s)-lactaldehyde [cytosol] <-> (s)-lactaldehyde [mitochondrion]. HMR 8505, no gene assigned.
- (r)-s-lactoylglutathionate(1-) [cytosol] <-> (r)-s-lactoylglutathionate(1-) [mitochondrion]. HMR 8510, no gene assigned.
- phosphatidyl glycerol phosphate [mitochondrion] <-> phosphatidyl glycerol phosphate [cytosol]. Transport of Phosphatidyl Glycerol Phosphate, Mitochondrial, no gene assigned.
- phosphatidylglycerol(1-) [mitochondrion] <-> phosphatidylglycerol(1-) [cytosol]. Transport of Phosphatidylglycerol, Endoplasmatic Reticulum, no gene assigned.
- cardiolipin [cytosol] <-> cardiolipin [mitochondrion]. HMR 0587, no gene assigned.
- dadp c10h12n5o9p2 [cytosol] + dcdp c9h12n3o10p2 [mitochondrion] <-> dadp c10h12n5o9p2 [mitochondrion] + dcdp c9h12n3o10p2 [cytosol]. dADP transport via dCDP antiport, encoded by Slc25a19.
- dadp c10h12n5o9p2 [cytosol] + dgdp c10h12n5o10p2 [mitochondrion] <-> dgdp c10h12n5o10p2 [cytosol] + dadp c10h12n5o9p2 [mitochondrion]. dADP transport via dGDP antiport, encoded by Slc25a19.
- dadp c10h12n5o9p2 [mitochondrion] + dutp c9h11n2o14p3 [cytosol] -> dadp c10h12n5o9p2 [cytosol] + dutp c9h11n2o14p3 [mitochondrion]. dUTP transport via dADP antiport, encoded by Slc25a19.
- adp c10h12n5o10p2 [mitochondrion] + dadp c10h12n5o9p2 [cytosol] -> adp c10h12n5o10p2 [cytosol] + dadp c10h12n5o9p2 [mitochondrion]. dADP transport via ADP antiport, encoded by Slc25a19.
- dadp c10h12n5o9p2 [mitochondrion] + dttp c10h13n2o14p3 [cytosol] -> dadp c10h12n5o9p2 [cytosol] + dttp c10h13n2o14p3 [mitochondrion]. dTTP transport via dADP antiport, encoded by Slc25a19.
- atp c10h12n5o13p3 [mitochondrion] + dadp c10h12n5o9p2 [cytosol] -> atp c10h12n5o13p3 [cytosol] + dadp c10h12n5o9p2 [mitochondrion]. dADP transport via ATP antiport, encoded by Slc25a19.
- dctp c9h12n3o13p3 [cytosol] + dadp c10h12n5o9p2 [mitochondrion] -> dadp c10h12n5o9p2 [cytosol] + dctp c9h12n3o13p3 [mitochondrion]. dCTP transport via dADP antiport, encoded by Slc25a19.
- dadp c10h12n5o9p2 [cytosol] + dudp c9h11n2o11p2 [mitochondrion] <-> dadp c10h12n5o9p2 [mitochondrion] + dudp c9h11n2o11p2 [cytosol]. dADP transport via dUDP antiport, encoded by Slc25a19.
- dgtp c10h12n5o13p3 [cytosol] + dadp c10h12n5o9p2 [mitochondrion] -> dadp c10h12n5o9p2 [cytosol] + dgtp c10h12n5o13p3 [mitochondrion]. dGTP transport via dADP antiport, encoded by Slc25a19.
- dadp c10h12n5o9p2 [cytosol] + dtdp c10h13n2o11p2 [mitochondrion] <-> dadp c10h12n5o9p2 [mitochondrion] + dtdp c10h13n2o11p2 [cytosol]. dADP transport via dTDP antiport, encoded by Slc25a19.
- datp c10h12n5o12p3 [cytosol] + dadp c10h12n5o9p2 [mitochondrion] -> dadp c10h12n5o9p2 [cytosol] + datp c10h12n5o12p3 [mitochondrion]. dATP transport via dADP antiport, encoded by Slc25a19.
- dtdp c10h13n2o11p2 [mitochondrion] + dudp c9h11n2o11p2 [cytosol] <-> dtdp c10h13n2o11p2 [cytosol] + dudp c9h11n2o11p2 [mitochondrion]. dUDP transport via dTDP antiport, encoded by Slc25a19.
- atp c10h12n5o13p3 [mitochondrion] + dtdp c10h13n2o11p2 [cytosol] -> atp c10h12n5o13p3 [cytosol] + dtdp c10h13n2o11p2 [mitochondrion]. dTDP transport via ATP antiport, encoded by Slc25a19.
- dgdp c10h12n5o10p2 [mitochondrion] + dtdp c10h13n2o11p2 [cytosol] <-> dgdp c10h12n5o10p2 [cytosol] + dtdp c10h13n2o11p2 [mitochondrion]. dTDP transport via dGTP antiport, encoded by Slc25a19.
- dgdp c10h12n5o10p2 [mitochondrion] + dudp c9h11n2o11p2 [cytosol] <-> dgdp c10h12n5o10p2 [cytosol] + dudp c9h11n2o11p2 [mitochondrion]. dUDP transport via dGDP antiport, encoded by Slc25a19.
- dcdp c9h12n3o10p2 [cytosol] + dgdp c10h12n5o10p2 [mitochondrion] <-> dgdp c10h12n5o10p2 [cytosol] + dcdp c9h12n3o10p2 [mitochondrion]. dCDP transport via dGDP antiport, encoded by Slc25a19.
- dcdp c9h12n3o10p2 [mitochondrion] + dudp c9h11n2o11p2 [cytosol] <-> dcdp c9h12n3o10p2 [cytosol] + dudp c9h11n2o11p2 [mitochondrion]. dUDP transport via dCDP antiport, encoded by Slc25a19.
- dcdp c9h12n3o10p2 [mitochondrion] + dtdp c10h13n2o11p2 [cytosol] <-> dcdp c9h12n3o10p2 [cytosol] + dtdp c10h13n2o11p2 [mitochondrion]. dTDP transport via dCDP antiport, encoded by Slc25a19.
- adp c10h12n5o10p2 [mitochondrion] + dcdp c9h12n3o10p2 [cytosol] -> adp c10h12n5o10p2 [cytosol] + dcdp c9h12n3o10p2 [mitochondrion]. dCDP transport via ADP antiport, encoded by Slc25a19.
- datp c10h12n5o12p3 [cytosol] + dcdp c9h12n3o10p2 [mitochondrion] -> datp c10h12n5o12p3 [mitochondrion] + dcdp c9h12n3o10p2 [cytosol]. dATP transport via dCDP antiport, encoded by Slc25a19.
- atp c10h12n5o13p3 [mitochondrion] + dcdp c9h12n3o10p2 [cytosol] -> atp c10h12n5o13p3 [cytosol] + dcdp c9h12n3o10p2 [mitochondrion]. dCDP transport via ATP antiport, encoded by Slc25a19.
- dcdp c9h12n3o10p2 [mitochondrion] + dutp c9h11n2o14p3 [cytosol] -> dcdp c9h12n3o10p2 [cytosol] + dutp c9h11n2o14p3 [mitochondrion]. dUTP transport via dCDP antiport, encoded by Slc25a19.
- dcdp c9h12n3o10p2 [mitochondrion] + dttp c10h13n2o14p3 [cytosol] -> dcdp c9h12n3o10p2 [cytosol] + dttp c10h13n2o14p3 [mitochondrion]. dTTP transport via dCDP antiport, encoded by Slc25a19.
- dctp c9h12n3o13p3 [cytosol] + dcdp c9h12n3o10p2 [mitochondrion] -> dctp c9h12n3o13p3 [mitochondrion] + dcdp c9h12n3o10p2 [cytosol]. dCTP transport via dCDP antiport, encoded by Slc25a19.
- dgtp c10h12n5o13p3 [cytosol] + dcdp c9h12n3o10p2 [mitochondrion] -> dgtp c10h12n5o13p3 [mitochondrion] + dcdp c9h12n3o10p2 [cytosol]. dGTP transport via dCDP antiport, encoded by Slc25a19.
- dtdp c10h13n2o11p2 [mitochondrion] + dutp c9h11n2o14p3 [cytosol] -> dtdp c10h13n2o11p2 [cytosol] + dutp c9h11n2o14p3 [mitochondrion]. dUTP transport via dTDP antiport, encoded by Slc25a19.
- adp c10h12n5o10p2 [mitochondrion] + dtdp c10h13n2o11p2 [cytosol] -> adp c10h12n5o10p2 [cytosol] + dtdp c10h13n2o11p2 [mitochondrion]. dTDP transport via ADP antiport, encoded by Slc25a19.
- dtdp c10h13n2o11p2 [mitochondrion] + dttp c10h13n2o14p3 [cytosol] -> dtdp c10h13n2o11p2 [cytosol] + dttp c10h13n2o14p3 [mitochondrion]. dTTP transport via dTDP antiport, encoded by Slc25a19.
- datp c10h12n5o12p3 [cytosol] + dtdp c10h13n2o11p2 [mitochondrion] -> datp c10h12n5o12p3 [mitochondrion] + dtdp c10h13n2o11p2 [cytosol]. dATP transport via dTDP antiport, encoded by Slc25a19.
- dgtp c10h12n5o13p3 [cytosol] + dtdp c10h13n2o11p2 [mitochondrion] -> dgtp c10h12n5o13p3 [mitochondrion] + dtdp c10h13n2o11p2 [cytosol]. dGTP transport via dTDP antiport, encoded by Slc25a19.
- dudp c9h11n2o11p2 [mitochondrion] + dutp c9h11n2o14p3 [cytosol] -> dudp c9h11n2o11p2 [cytosol] + dutp c9h11n2o14p3 [mitochondrion]. dUTP transport via dUDP antiport, encoded by Slc25a19.
- adp c10h12n5o10p2 [mitochondrion] + dudp c9h11n2o11p2 [cytosol] -> adp c10h12n5o10p2 [cytosol] + dudp c9h11n2o11p2 [mitochondrion]. dUDP transport via ADP antiport, encoded by Slc25a19.
- dudp c9h11n2o11p2 [mitochondrion] + dttp c10h13n2o14p3 [cytosol] -> dudp c9h11n2o11p2 [cytosol] + dttp c10h13n2o14p3 [mitochondrion]. dTTP transport via dUDP antiport, encoded by Slc25a19.
- atp c10h12n5o13p3 [mitochondrion] + dudp c9h11n2o11p2 [cytosol] -> atp c10h12n5o13p3 [cytosol] + dudp c9h11n2o11p2 [mitochondrion]. dUDP transport via ATP antiport, encoded by Slc25a19.
- datp c10h12n5o12p3 [cytosol] + dudp c9h11n2o11p2 [mitochondrion] -> datp c10h12n5o12p3 [mitochondrion] + dudp c9h11n2o11p2 [cytosol]. dATP transport via dUDP antiport, encoded by Slc25a19.
- dctp c9h12n3o13p3 [cytosol] + dudp c9h11n2o11p2 [mitochondrion] -> dctp c9h12n3o13p3 [mitochondrion] + dudp c9h11n2o11p2 [cytosol]. dCTP transport via dUDP antiport, encoded by Slc25a19.
- dgtp c10h12n5o13p3 [cytosol] + dudp c9h11n2o11p2 [mitochondrion] -> dgtp c10h12n5o13p3 [mitochondrion] + dudp c9h11n2o11p2 [cytosol]. dGTP transport via dUDP antiport, encoded by Slc25a19.
- atp c10h12n5o13p3 [mitochondrion] + dgdp c10h12n5o10p2 [cytosol] -> atp c10h12n5o13p3 [cytosol] + dgdp c10h12n5o10p2 [mitochondrion]. dGDP transport via ATP antiport, encoded by Slc25a19.
- dgdp c10h12n5o10p2 [mitochondrion] + dutp c9h11n2o14p3 [cytosol] -> dgdp c10h12n5o10p2 [cytosol] + dutp c9h11n2o14p3 [mitochondrion]. dUTP transport via dGDP antiport, encoded by Slc25a19.
- adp c10h12n5o10p2 [mitochondrion] + dgdp c10h12n5o10p2 [cytosol] -> adp c10h12n5o10p2 [cytosol] + dgdp c10h12n5o10p2 [mitochondrion]. Mitochondrial Carrier (MC) TCDB:2.A.29.16.1, encoded by Slc25a19.
- dgdp c10h12n5o10p2 [mitochondrion] + dttp c10h13n2o14p3 [cytosol] -> dgdp c10h12n5o10p2 [cytosol] + dttp c10h13n2o14p3 [mitochondrion]. dTTP transport via dGDP antiport, encoded by Slc25a19.
- dctp c9h12n3o13p3 [cytosol] + dgdp c10h12n5o10p2 [mitochondrion] -> dgdp c10h12n5o10p2 [cytosol] + dctp c9h12n3o13p3 [mitochondrion]. dCTP transport via dGDP antiport, encoded by Slc25a19.
- dgtp c10h12n5o13p3 [cytosol] + dgdp c10h12n5o10p2 [mitochondrion] -> dgdp c10h12n5o10p2 [cytosol] + dgtp c10h12n5o13p3 [mitochondrion]. dGTP transport via dGDP antiport, encoded by Slc25a19.
- datp c10h12n5o12p3 [cytosol] + dgdp c10h12n5o10p2 [mitochondrion] -> dgdp c10h12n5o10p2 [cytosol] + datp c10h12n5o12p3 [mitochondrion]. dATP transport via dGDP antiport, encoded by Slc25a19.
- H+ [cytosol] + calciol; (+)-vitamin d3 [cytosol] <-> H+ [mitochondrion] + calciol; (+)-vitamin d3 [mitochondrion]. HMR_2116, encoded by Fosl1.
- calciol; (+)-vitamin d3 [mitochondrion] <-> calciol; (+)-vitamin d3 [cytosol]. Vitamin D3 transport from mitochondria, encoded by Fosl1.
- H+ [cytosol] + 2-oxobutanoate [cytosol] -> H+ [mitochondrion] + 2-oxobutanoate [mitochondrion]. TCDB:2.A.1.13.5 TCDB:2.A.1.13.1, encoded by Slc16a7 or Slc16a1.
- H+ [cytosol] + 2-oxobutanoate [mitochondrion] -> H+ [mitochondrion] + 2-oxobutanoate [cytosol]. TCDB:2.A.1.13.5 TCDB:2.A.1.13.1, encoded by Slc16a7 or Slc16a1.